Geraniol degradation in Escherichia coli 0 1304
Subsystem of AGORA2 Escherichia coli 0 1304, a genome-scale metabolic model of Escherichia coli 0 1304, version 2.01. It holds 4 reactions and 8 genes.

reaction | equation | compartment | EC | gene rule | PMID
GDPDPL: geranyl-diphosphate diphosphate-lyase [(3R)-linalool-forming] | Geranyl diphosphate + H2O <=> (3R)-Linalool + Diphosphate | cytosol | - | WP_000424181.1 or BD88_RS19785 | -
GRNLOR: geranial:NAD+ oxidoreductase | H2O + NAD+ + trans-Citral <=> Geranic acid + 2 H+ + NADH | cytosol | - | WP_000799956.1 or BD88_RS05020 | -
HMHOR: 3-hydroxy-5-methylhex-4-enoyl-CoA:NAD+ oxidoreductase | 3-Hydroxy-5-methylhex-4-enoyl-CoA + NAD+ <=> 5-Methyl-3-oxo-4-hexenoyl-CoA + H+ + NADH | cytosol | - | BD88_RS10150 or BD88_RS02545 | -
HMPGCOAAL: 3-hydroxy-3-(4-methylpent-3-en-1-yl)glutaryl-CoA acetate-lyase | 3-Hydroxy-3-(4-methylpent-3-en-1-yl)glutaryl-CoA <=> 7-Methyl-3-oxo-6-octenoyl-CoA + Acetate | cytosol | - | BD88_RS05900 or WP_000224714.1 | -

Genes: WP_000424181.1, BD88_RS19785, WP_000799956.1, BD88_RS05020, BD88_RS10150, BD88_RS02545, BD88_RS05900, WP_000224714.1